AGORA2 Escherichia coli LCT EC59: Ubiquinone and other terpenoid-quinone biosynthesis
Organism: Escherichia coli LCT EC59
28 reactions and 18 genes.

reaction | equation | compartment | EC | gene rule | PMID
oxidoreductase | 2-Octaprenyl-3-methyl-6-methoxy-1,4-benzoquinone + NADPH + O2 => H2O + NADP+ + 2-Octaprenyl-3-methyl-5-hydroxy-6-methoxy-1,4-benzoquinone | cytosol | 1.14.13.- | 1258580.3.3952_16.peg | -
3-demethylubiquinone-9 3-o-methyltransferase | S-Adenosyl-L-methionine + 2-Octaprenyl-3-methyl-5-hydroxy-6-methoxy-1,4-benzoquinone <=> S-Adenosyl-L-homocysteine + Ubiquinone-8 | cytosol | 2.1.1.64 | 1258580.3.300_11.peg or 1258580.3.300_11.peg or 1258580.3.4872_11.peg or 1258580.3.4872_11.peg | -
S-adenosylmethione,2-demthylmenaquinone methyltransferase (menaquinone 7) | S-Adenosyl-L-homocysteine + Menaquinol 7 + NADP+ => 2-Demethylmenaquinone 7 + S-Adenosyl-L-methionine + NADPH | cytosol | - | - | -
1,4-dihydroxy-2-naphthoate polyprenyltransferase | 2-Demethylmenaquinone 7 + CO2 + NADH + Diphosphate => 1,4-Dihydroxy-2-naphthoate + all-trans-Heptaprenyl diphosphate + NAD+ | cytosol | 2.5.1.74 | - | -
1,4-dihydroxy-2-naphthoate octaprenyltransferase | 1,4-Dihydroxy-2-naphthoate + all-trans-Octaprenyl diphosphate => 2-Demethylmenaquinone 8 + CO2 + H+ + Diphosphate | cytosol | - | 1258580.3.2143.peg | -
S-adenosylmethione:2-demthylmenaquinone methyltransferase (menaquinone 8) | 2-Demethylmenaquinone 8 + S-Adenosyl-L-methionine <=> S-Adenosyl-L-homocysteine + H+ + Menaquinone 8 | cytosol | - | 1258580.3.2049.peg | -
1,4-dihydroxy-2-naphthoate octaprenyltransferase | 1,4-Dihydroxy-2-naphthoate + H+ + all-trans-Octaprenyl diphosphate => 2-Demethylmenaquinol 8 + CO2 + Diphosphate | cytosol | 2.5.1.74 | - | -
S-adenosylmethione:2-demthylmenaquinole methyltransferase (menaquinone 8) | 2-Demethylmenaquinol 8 + S-Adenosyl-L-methionine => S-Adenosyl-L-homocysteine + H+ + Menaquinol 8 | cytosol | 2.1.1.163 | - | -
3-Dimethylubiquinonol 3-methyltransferase | 2-Octaprenyl-3-methyl-5-hydroxy-6-methoxy-1,4-benzoquinol + S-Adenosyl-L-methionine => S-Adenosyl-L-homocysteine + H+ + Ubiquinol-8 | cytosol | 2.1.1.64 | - | -
2-octaprenyl-6-hydroxyphenol methylase | 2-Octaprenyl-6-hydroxyphenol + S-Adenosyl-L-methionine => 2-Octaprenyl-6-methoxyphenol + S-Adenosyl-L-homocysteine + H+ | cytosol | 2.1.1.222, 2.1.1.64 | 1258580.3.300_11.peg or 1258580.3.300_11.peg or 1258580.3.4872_11.peg or 1258580.3.4872_11.peg | -
2-octaprenyl-6-methoxyphenol hydroxylase | 2-Octaprenyl-6-methoxyphenol + O2 => 2-Octaprenyl-6-methoxy-1,4-benzoquinone + H2O | cytosol | 1.14.13.- | 1258580.3.922.peg | -
2-octaprenyl-6-methoxyphenol hydroxylase (anaerobic) | 2-Octaprenyl-6-methoxyphenol + 2 ATP + 3 H2O + NAD+ => 2-Octaprenyl-6-methoxy-1,4-benzoquinol + 2 ADP + 3 H+ + NADH + 2 phosphate | cytosol | 1.14.13.- | - | -
2-Octaprenyl-6-methoxy-benzoquinol methylase | 2-Octaprenyl-6-methoxy-1,4-benzoquinol + S-Adenosyl-L-methionine => 2-Octaprenyl-3-methyl-6-methoxy- 1,4-benzoquinol + S-Adenosyl-L-homocysteine + H+ | cytosol | 2.1.1.201 | - | -
2-Octaprenyl-3-methyl-6-methoxy-1,4-benzoquinol hydroxylase (anaerobic) | 2-Octaprenyl-3-methyl-6-methoxy- 1,4-benzoquinol + 2 ATP + 3 H2O + NAD+ => 2-Octaprenyl-3-methyl-5-hydroxy-6-methoxy-1,4-benzoquinol + 2 ADP + 3 H+ + NADH + 2 phosphate | cytosol | 1.14.13.- | - | -
Chorismate pyruvate lyase | chorismate => 4-hydroxybenzoate + Pyruvate | cytosol | 4.1.3.40 | 1258580.3.2258_1.peg | -
Hydroxybenzoate octaprenyltransferase | 4-hydroxybenzoate + all-trans-Octaprenyl diphosphate => 3-Octaprenyl-4-hydroxybenzoate + Diphosphate | cytosol | 2.5.1.39 | 1258580.3.2259_4.peg | -
Octaprenyl-hydroxybenzoate decarboxylase | 3-Octaprenyl-4-hydroxybenzoate + H+ => 2-Octaprenylphenol + CO2 | cytosol | 4.1.1.- | 1258580.3.2057_6.peg | -
R04987 | 2-Octaprenylphenol + H+ + NADPH + O2 => 2-Octaprenyl-6-hydroxyphenol + H2O + NADP+ | cytosol | 1.14.13.- | 1258580.3.921.peg | -
2-Octaprenylphenol hydroxylase (anaerobic) | 2-Octaprenylphenol + 2 ATP + 3 H2O + NAD+ => 2-Octaprenyl-6-hydroxyphenol + 2 ADP + 3 H+ + NADH + 2 phosphate | cytosol | - | - | -
2 succinyl 6 hydroxy 2 4 cyclohexadiene 1 carboxylate synthase | 2-Oxoglutarate + H+ + Isochorismate <=> 2-Succinyl-6-hydroxy-2,4-cyclohexadiene-1-carboxylate + CO2 + Pyruvate | cytosol | 4.2.99.20, 2.2.1.9 | - | -
O-succinylbenzoate-CoA synthase | 2-Succinyl-6-hydroxy-2,4-cyclohexadiene-1-carboxylate => H2O + o-Succinylbenzoate | cytosol | 4.2.1.- | 1258580.3.332.peg | -
o-succinylbenzoate-CoA ligase | ATP + CoA + o-Succinylbenzoate => AMP + Diphosphate + O-Succinylbenzoyl-CoA | cytosol | 6.2.1.26 | 1258580.3.331.peg | -
1,4-dihydroxy-2-naphthoyl-CoA synthase | H+ + O-Succinylbenzoyl-CoA => 1,4-Dihydroxy-2-naphthoyl-CoA + H2O | cytosol | - | D836_RS0102420 | -
1,4-dihydroxy-2-naphthoyl-CoA hydrolase | 1,4-Dihydroxy-2-naphthoyl-CoA + H2O => CoA + 1,4-Dihydroxy-2-naphthoate + H+ | cytosol | - | 1258580.3.3505.peg | -
naphthoate synthase | O-Succinylbenzoyl-CoA => CoA + 1,4-Dihydroxy-2-naphthoate | cytosol | 4.1.3.36 | 1258580.3.333.peg | -
isochorismate synthase | chorismate <=> Isochorismate | cytosol | 5.4.99.6 | 1258580.3.336.peg | -
2-succinyl-5-enolpyruvyl-6-hydroxy-3-cyclohexene-1-carboxylic-acid synthase | 2-Oxoglutarate + H+ + Isochorismate => 2-Succinyl-5-enolpyruvyl-6-hydroxy-3-cyclohexene-1-carboxylate + CO2 | cytosol | 2.2.1.9 | 1258580.3.335.peg | -
2-succinyl-6-hydroxy-2,4-cyclohexadiene-1-carboxylate synthase | 2-Succinyl-5-enolpyruvyl-6-hydroxy-3-cyclohexene-1-carboxylate => 2-Succinyl-6-hydroxy-2,4-cyclohexadiene-1-carboxylate + Pyruvate | cytosol | 4.2.99.20 | 1258580.3.334.peg | -